# Biosynthesis of cofactors - Kosakonia sp. MUSA4 (part 2 of 2)
KEGG pathway kou01240
Organism: Kosakonia sp. MUSA4 (Prokaryotes > Bacteria > Enterobacteria > Kosakonia)
Genes are placed on KEGG's reference pathway by orthology. The organism may not use every step.

[Pyridoxal phosphate biosynthesis, erythrose-4P => pyridoxal-P (module M00124, complete in this genome)]
2. 4-Phospho-D-erythronate <=> 2-Oxo-3-hydroxy-4-phosphobutanoate. 4-Phospho-D-erythronate + NAD+ <=> 2-Oxo-3-hydroxy-4-phosphobutanoate + NADH + H+ (R04210, EC 1.1.1.290). Catalysed by erythronate-4-phosphate dehydrogenase: C0557_17550.
3. 2-Oxo-3-hydroxy-4-phosphobutanoate <=> O-Phospho-4-hydroxy-L-threonine. O-Phospho-4-hydroxy-L-threonine + 2-Oxoglutarate <=> 2-Oxo-3-hydroxy-4-phosphobutanoate + L-Glutamate (R05085, EC 2.6.1.52). Catalysed by phosphoserine aminotransferase: C0557_08210, C0557_25000.
4. O-Phospho-4-hydroxy-L-threonine => 2-Amino-3-oxo-4-phosphonooxybutyrate. O-Phospho-4-hydroxy-L-threonine + NAD+ <=> 2-Amino-3-oxo-4-phosphonooxybutyrate + NADH + H+ (R05681, EC 1.1.1.262). Catalysed by 4-hydroxythreonine-4-phosphate dehydrogenase: pdxA (C0557_02925).
5. 2-Amino-3-oxo-4-phosphonooxybutyrate => 3-Amino-2-oxopropyl phosphate. 2-Amino-3-oxo-4-phosphonooxybutyrate <=> 3-Amino-2-oxopropyl phosphate + CO2 (R07406, EC 1.1.1.262). Catalysed by 4-hydroxythreonine-4-phosphate dehydrogenase: pdxA.
6. 3-Amino-2-oxopropyl phosphate => Pyridoxine phosphate. 3-Amino-2-oxopropyl phosphate + 1-Deoxy-D-xylulose 5-phosphate <=> Pyridoxine phosphate + Orthophosphate + 2 H2O (R05838, EC 2.6.99.2). Catalysed by pyridoxine 5-phosphate synthase: C0557_18890.
7. Pyridoxine phosphate => Pyridoxal phosphate. Pyridoxine phosphate + Oxygen <=> Hydrogen peroxide + Pyridoxal phosphate (R00278, EC 1.4.3.5). Catalysed by pyridoxamine 5'-phosphate oxidase: pdxH (C0557_10625).

[De novo pyrimidine biosynthesis, glutamine (+ PRPP) => UMP (module M00051, complete in this genome)]
1. L-Glutamine => Carbamoyl phosphate. 2 ATP + L-Glutamine + HCO3- + H2O <=> 2 ADP + Orthophosphate + L-Glutamate + Carbamoyl phosphate (R00575, EC 6.3.5.5). Catalysed by carbamoyl-phosphate synthase large subunit: carB (C0557_02845); carbamoyl-phosphate synthase small subunit: C0557_02840.
2. Carbamoyl phosphate => N-Carbamoyl-L-aspartate. Carbamoyl phosphate + L-Aspartate <=> Orthophosphate + N-Carbamoyl-L-aspartate (R01397, EC 2.1.3.2). Catalysed by aspartate carbamoyltransferase catalytic subunit: C0557_01550; aspartate carbamoyltransferase regulatory subunit: C0557_01545.
3. N-Carbamoyl-L-aspartate => (S)-Dihydroorotate. (S)-Dihydroorotate + H2O <=> N-Carbamoyl-L-aspartate (R01993, EC 3.5.2.3). Catalysed by dihydroorotase: C0557_01475, C0557_09060.
4. (S)-Dihydroorotate => Orotate. (S)-Dihydroorotate + Quinone <=> Orotate + Hydroquinone (R01868, EC 1.3.5.2). Catalysed by dihydroorotate dehydrogenase: C0557_08370.
5. Orotate + 5-Phospho-alpha-D-ribose 1-diphosphate => Orotidine 5'-phosphate. Orotidine 5'-phosphate + Diphosphate <=> Orotate + 5-Phospho-alpha-D-ribose 1-diphosphate (R01870, EC 2.4.2.10). Catalysed by orotate phosphoribosyltransferase: C0557_25700.
6. Orotidine 5'-phosphate => UMP. Orotidine 5'-phosphate <=> UMP + CO2 (R00965, EC 4.1.1.23). Catalysed by orotidine-5'-phosphate decarboxylase: C0557_13085.

[Pyrimidine ribonucleotide biosynthesis, UMP => UDP/UTP,CDP/CTP (module M00052, complete in this genome)]
1. UMP <=> UDP. ATP + UMP <=> ADP + UDP (R00158, EC 2.7.4.22). Catalysed by uridylate kinase: C0557_03475.
2. UDP <=> UTP. ATP + UDP <=> ADP + UTP (R00156, EC 2.7.4.6). Catalysed by nucleoside-diphosphate kinase: C0557_18690.
3. UTP => CTP. ATP + UTP + Ammonia <=> ADP + Orthophosphate + CTP (R00571, EC 6.3.4.2). Catalysed by CTP synthase: pyrG (C0557_03810). Alternatively: ATP + UTP + L-Glutamine + H2O <=> ADP + Orthophosphate + CTP + L-Glutamate (R00573, EC 6.3.4.2). Catalysed by CTP synthase: pyrG.
4. CTP <=> CDP. ATP + CDP <=> ADP + CTP (R00570, EC 2.7.4.6). Catalysed by nucleoside-diphosphate kinase: C0557_18690.

[NAD biosynthesis, aspartate => quinolinate => NAD (module M00115, complete in this genome)]
1. L-Aspartate => Iminoaspartate. L-Aspartate + Oxygen <=> Iminoaspartate + Hydrogen peroxide (R00481, EC 1.4.3.16). Catalysed by L-aspartate oxidase: C0557_18945.
2. Iminoaspartate => Quinolinate. Quinolinate + 2 H2O + Orthophosphate <=> Iminoaspartate + Glycerone phosphate (R04292, EC 2.5.1.72). Catalysed by quinolinate synthase: C0557_07235.
3. Quinolinate => Nicotinate D-ribonucleotide. Nicotinate D-ribonucleotide + Diphosphate + CO2 <=> Quinolinate + 5-Phospho-alpha-D-ribose 1-diphosphate (R03348, EC 2.4.2.19). Catalysed by nicotinate-nucleotide pyrophosphorylase (carboxylating): C0557_03195.
4. Nicotinate D-ribonucleotide => Deamino-NAD+. ATP + Nicotinate D-ribonucleotide <=> Diphosphate + Deamino-NAD+ (R03005, EC 2.7.7.18). Catalysed by nicotinate-nucleotide adenylyltransferase: C0557_06820.
5. Deamino-NAD+ => NAD+. ATP + Deamino-NAD+ + Ammonia <=> AMP + Diphosphate + NAD+ (R00189, EC 6.3.1.5). Catalysed by NAD+ synthase: nadE (C0557_09850).

[Pantothenate biosynthesis, valine/L-aspartate => pantothenate (module M00119, complete in this genome)]
1. L-Valine <=> 3-Methyl-2-oxobutanoic acid. L-Valine + 2-Oxoglutarate <=> 3-Methyl-2-oxobutanoic acid + L-Glutamate (R01214, EC 2.6.1.42). Catalysed by branched-chain amino acid aminotransferase: C0557_27135.
2. 3-Methyl-2-oxobutanoic acid => 2-Dehydropantoate. 5,10-Methylenetetrahydrofolate + 3-Methyl-2-oxobutanoic acid + H2O <=> Tetrahydrofolate + 2-Dehydropantoate (R01226, EC 2.1.2.11). Catalysed by 3-methyl-2-oxobutanoate hydroxymethyltransferase: panB (C0557_03325).
3. 2-Dehydropantoate => (R)-Pantoate. (R)-Pantoate + NADP+ <=> 2-Dehydropantoate + NADPH + H+ (R02472, EC 1.1.1.169). Catalysed by 2-dehydropantoate 2-reductase: C0557_04495, C0557_05115, C0557_21260.
4. New starting compound: L-Aspartate => beta-Alanine. L-Aspartate <=> beta-Alanine + CO2 (R00489, EC 4.1.1.11). Catalysed by aspartate 1-decarboxylase: panD (C0557_03315).
5. (R)-Pantoate + beta-Alanine => Pantothenate. ATP + (R)-Pantoate + beta-Alanine <=> AMP + Diphosphate + Pantothenate (R02473, EC 6.3.2.1). Catalysed by pantoate--beta-alanine ligase: C0557_03320.

[Coenzyme A biosynthesis, pantothenate => CoA (module M00120, complete in this genome)]
1. Pantothenate => D-4'-Phosphopantothenate. ATP + Pantothenate <=> ADP + D-4'-Phosphopantothenate (R03018, EC 2.7.1.33). Catalysed by type I pantothenate kinase: C0557_27545.
2. D-4'-Phosphopantothenate => (R)-4'-Phosphopantothenoyl-L-cysteine. CTP + D-4'-Phosphopantothenate + L-Cysteine <=> CMP + Diphosphate + (R)-4'-Phosphopantothenoyl-L-cysteine (R04231, EC 6.3.2.5). Catalysed by phosphopantothenoylcysteine decarboxylase / phosphopantothenate---cysteine ligase: coaBC (C0557_25680).
3. (R)-4'-Phosphopantothenoyl-L-cysteine => Pantetheine 4'-phosphate. (R)-4'-Phosphopantothenoyl-L-cysteine <=> Pantetheine 4'-phosphate + CO2 (R03269, EC 4.1.1.36). Catalysed by phosphopantothenoylcysteine decarboxylase / phosphopantothenate---cysteine ligase: coaBC.
4. Pantetheine 4'-phosphate => Dephospho-CoA. ATP + Pantetheine 4'-phosphate <=> Diphosphate + Dephospho-CoA (R03035, EC 2.7.7.3). Catalysed by pantetheine-phosphate adenylyltransferase: C0557_25655.
5. Dephospho-CoA => CoA. ATP + Dephospho-CoA <=> ADP + CoA (R00130, EC 2.7.1.24). Catalysed by dephospho-CoA kinase: C0557_03170.

[Biotin biosynthesis, pimeloyl-ACP/CoA => biotin (module M00123, complete in this genome)]
1. Pimeloyl-[acyl-carrier protein] => 8-Amino-7-oxononanoate. Pimeloyl-[acyl-carrier protein] + L-Alanine <=> 8-Amino-7-oxononanoate + Acyl-carrier protein + CO2 (R10124, EC 2.3.1.47). Catalysed by 8-amino-7-oxononanoate synthase: bioF (C0557_07360).
2. New starting compound: Pimeloyl-CoA => 8-Amino-7-oxononanoate. Pimeloyl-CoA + L-Alanine <=> 8-Amino-7-oxononanoate + CoA + CO2 (R03210, EC 2.3.1.47). Catalysed by 8-amino-7-oxononanoate synthase: bioF.
3. 8-Amino-7-oxononanoate => 7,8-Diaminononanoate. S-Adenosyl-L-methionine + 8-Amino-7-oxononanoate <=> S-Adenosyl-4-methylthio-2-oxobutanoate + 7,8-Diaminononanoate (R03231, EC 2.6.1.62). Catalysed by adenosylmethionine---8-amino-7-oxononanoate aminotransferase: C0557_07350.
4. 7,8-Diaminononanoate => Dethiobiotin. ATP + 7,8-Diaminononanoate + CO2 <=> ADP + Orthophosphate + Dethiobiotin (R03182, EC 6.3.3.3). Catalysed by dethiobiotin synthetase: bioD (C0557_07370), C0557_11075.
5. Dethiobiotin => Biotin. Dethiobiotin + Sulfur donor + 2 S-Adenosyl-L-methionine + 2 e- + 2 H+ <=> Biotin + 2 L-Methionine + 2 5'-Deoxyadenosine (R01078, EC 2.8.1.6). Catalysed by biotin synthase: C0557_07355.

[Molybdenum cofactor biosynthesis, GTP => molybdenum cofactor (module M00880, complete in this genome)]
1. GTP => (8S)-3',8-Cyclo-7,8-dihydroguanosine 5'-triphosphate. GTP + S-Adenosyl-L-methionine + Reduced acceptor <=> (8S)-3',8-Cyclo-7,8-dihydroguanosine 5'-triphosphate + 5'-Deoxyadenosine + L-Methionine + Acceptor (R09394, EC 4.1.99.22). Catalysed by GTP 3',8-cyclase: C0557_07405.
2. (8S)-3',8-Cyclo-7,8-dihydroguanosine 5'-triphosphate => Precursor Z. (8S)-3',8-Cyclo-7,8-dihydroguanosine 5'-triphosphate + H2O <=> Precursor Z + Diphosphate (R11372, EC 4.6.1.17). Catalysed by cyclic pyranopterin monophosphate synthase: moaC (C0557_07415).
3. Precursor Z => Molybdopterin. Precursor Z + 2 Thiocarboxy-[sulfur-carrier protein] <=> Molybdopterin + 2 Sulfur-carrier protein (R09395, EC 2.8.1.12). Catalysed by molybdopterin synthase catalytic subunit: C0557_07425.
4. Molybdopterin => Adenylated molybdopterin. ATP + Molybdopterin <=> Diphosphate + Adenylated molybdopterin (R09726, EC 2.7.7.75). Catalysed by molybdopterin adenylyltransferase: moaB (C0557_07410); molybdopterin adenylyltransferase: C0557_02755.
5. Adenylated molybdopterin => Molybdoenzyme molybdenum cofactor. Adenylated molybdopterin + Molybdate <=> Molybdoenzyme molybdenum cofactor + AMP + H2O (R09735, EC 2.10.1.1). Catalysed by molybdopterin molybdotransferase: C0557_07695.

[Adenine ribonucleotide biosynthesis, IMP => ADP,ATP (module M00049, complete in this genome)]
1. IMP => N6-(1,2-Dicarboxyethyl)-AMP. GTP + IMP + L-Aspartate <=> GDP + Orthophosphate + N6-(1,2-Dicarboxyethyl)-AMP (R01135, EC 6.3.4.4). Catalysed by adenylosuccinate synthase: purA (C0557_01140).
2. N6-(1,2-Dicarboxyethyl)-AMP => AMP. N6-(1,2-Dicarboxyethyl)-AMP <=> Fumarate + AMP (R01083, EC 4.3.2.2). Catalysed by adenylosuccinate lyase: C0557_09480.
3. AMP => ADP. ATP + AMP <=> 2 ADP (R00127, EC 2.7.4.3). Catalysed by adenylate kinase: C0557_05465.
4. ADP => ATP. ATP + NDP <=> ADP + Nucleoside triphosphate (R00331, EC 2.7.4.6). Catalysed by nucleoside-diphosphate kinase: C0557_18690.

[Lipoic acid biosynthesis, plants and bacteria, octanoyl-ACP => dihydrolipoyl-E2/H (module M00881, complete in this genome)]
1. Octanoyl-[acp] => [Lipoyl-carrier protein E2]-N6-octanoyl-L-lysine. Octanoyl-[acp] + Lipoyl-carrier protein E2 <=> [Lipoyl-carrier protein E2]-N6-octanoyl-L-lysine + Acyl-carrier protein (R12427, EC 2.3.1.181). Catalysed by lipoyl(octanoyl) transferase: C0557_06770.
2. [Lipoyl-carrier protein E2]-N6-octanoyl-L-lysine => Enzyme N6-(dihydrolipoyl)lysine. [Lipoyl-carrier protein E2]-N6-octanoyl-L-lysine + [Fe-S] cluster scaffold protein carrying a [4Fe-4S]2+ cluster + 2 S-Adenosyl-L-methionine + 2 Reduced [2Fe-2S] ferredoxin + 8 H+ <=> Enzyme N6-(dihydrolipoyl)lysine + [Fe-S] cluster scaffold protein + 2 Hydrogen sulfide + 4 Fe2+ + 2 L-Methionine + 2 5'-Deoxyadenosine + 2 Oxidized [2Fe-2S] ferredoxin (R12423, EC 2.8.1.8). Catalysed by lipoyl synthase: lipA (C0557_06755).
3. From the substrate of step 1: Octanoyl-[acp] => [Glycine cleavage system H]-N6-octanoyl-L-lysine. Octanoyl-[acp] + Glycine cleavage system H <=> [Glycine cleavage system H]-N6-octanoyl-L-lysine + Acyl-carrier protein (R12428, EC 2.3.1.181). Catalysed by lipoyl(octanoyl) transferase: C0557_06770.
4. [Glycine cleavage system H]-N6-octanoyl-L-lysine => Dihydrolipoylprotein. [Glycine cleavage system H]-N6-octanoyl-L-lysine + [Fe-S] cluster scaffold protein carrying a [4Fe-4S]2+ cluster + 2 S-Adenosyl-L-methionine + 2 Reduced [2Fe-2S] ferredoxin + 8 H+ <=> Dihydrolipoylprotein + [Fe-S] cluster scaffold protein + 2 Hydrogen sulfide + 4 Fe2+ + 2 L-Methionine + 2 5'-Deoxyadenosine + 2 Oxidized [2Fe-2S] ferredoxin (R12424, EC 2.8.1.8). Catalysed by lipoyl synthase: lipA.

[Glutathione biosynthesis, glutamate => glutathione (module M00118, complete in this genome)]
1. L-Glutamate => gamma-L-Glutamyl-L-cysteine. ATP + L-Glutamate + L-Cysteine <=> ADP + Orthophosphate + gamma-L-Glutamyl-L-cysteine (R00894, EC 6.3.2.2). Catalysed by glutamate---cysteine ligase: gshA (C0557_19880).
2. gamma-L-Glutamyl-L-cysteine => Glutathione. ATP + gamma-L-Glutamyl-L-cysteine + Glycine <=> ADP + Orthophosphate + Glutathione (R00497, EC 6.3.2.3). Catalysed by glutathione synthase: C0557_21690.

[Cobalamin biosynthesis, anaerobic, uroporphyrinogen III => sirohydrochlorin => cobyrinate a,c-diamide (module M00924, partly present)]
1. Uroporphyrinogen III => Precorrin 2. Reaction R03194 (cobA, C0557_27275), as in step 6 of module M00846.
2. Precorrin 2 => Sirohydrochlorin. Reaction R03947 (cobA), as in step 7 of module M00846.
3. Sirohydrochlorin => Cobalt-sirohydrochlorin. Sirohydrochlorin + Cobalt ion <=> Cobalt-sirohydrochlorin + 2 H+ (R05807, EC 4.99.1.3). Catalysed by sirohydrochlorin cobaltochelatase: C0557_16210.
4. Cobalt-sirohydrochlorin => Cobalt-factor III. Cobalt-sirohydrochlorin + S-Adenosyl-L-methionine <=> Cobalt-factor III + S-Adenosyl-L-homocysteine (R05808, EC 2.1.1.151). Catalysed by precorrin-2/cobalt-factor-2 C20-methyltransferase: C0557_16205.
5. Cobalt-factor III => Cobalt-precorrin 4. S-Adenosyl-L-methionine + Cobalt-factor III + Reduced acceptor <=> S-Adenosyl-L-homocysteine + Cobalt-precorrin 4 + Acceptor (R11580, EC 2.1.1.272). Catalysed by precorrin-3B C17-methyltransferase / cobalt-factor III methyltransferase: cobJ (C0557_16220).
6. Cobalt-precorrin 4 => Cobalt-precorrin 5A. Cobalt-precorrin 4 + S-Adenosyl-L-methionine <=> Cobalt-precorrin 5A + S-Adenosyl-L-homocysteine (R05810, EC 2.1.1.271). Catalysed by precorrin-4/cobalt-precorrin-4 C11-methyltransferase: cbiF (C0557_16230).
7. Cobalt-precorrin 5A => Cobalt-precorrin 5B. Cobalt-precorrin 5A + H2O <=> Cobalt-precorrin 5B + Acetaldehyde (R07772, EC 3.7.1.12). Catalysed by cobalt-precorrin 5A hydrolase: C0557_16225.
8. Cobalt-precorrin 5B => Cobalt-precorrin 6. Cobalt-precorrin 5B + S-Adenosyl-L-methionine <=> Cobalt-precorrin 6 + S-Adenosyl-L-homocysteine (R07773, EC 2.1.1.195). Catalysed by cobalt-precorrin-5B (C1)-methyltransferase: cbiD (C0557_16245).
9. Cobalt-precorrin 6 => Cobalt-dihydro-precorrin 6. Cobalt-precorrin 6 + NADH + H+ <=> Cobalt-dihydro-precorrin 6 + NAD+ (R05812, EC 1.3.1.106). Catalysed by precorrin-6A/cobalt-precorrin-6A reductase: C0557_16215.
10. Cobalt-dihydro-precorrin 6 => Cobalt-precorrin 7. Cobalt-dihydro-precorrin 6 + S-Adenosyl-L-methionine <=> Cobalt-precorrin 7 + S-Adenosyl-L-homocysteine + CO2 (R07774, EC 2.1.1.196). Catalysed by cobalt-precorrin-6B (C15)-methyltransferase: C0557_16235.
11. Cobalt-precorrin 7 => Cobalt-precorrin 8. Cobalt-precorrin 7 + S-Adenosyl-L-methionine <=> Cobalt-precorrin 8 + S-Adenosyl-L-homocysteine (R07775, EC 2.1.1.289). Catalysed by cobalt-precorrin-7 (C5)-methyltransferase: C0557_16240.
12. Cobalt-precorrin 8 <=> Cobyrinate (R05814, EC 5.4.99.60). Catalysed by precorrin-8X/cobalt-precorrin-8 methylmutase: C0557_16250.
13. Cobyrinate => Cob(II)yrinate a,c diamide. Cobyrinate + 2 L-Glutamine + 2 ATP + 2 H2O <=> Cob(II)yrinate a,c diamide + 2 L-Glutamate + 2 ADP + 2 Orthophosphate (R05815, EC 6.3.5.11). Catalysed by cobyrinic acid a,c-diamide synthase: C0557_16260.

[Cobalamin biosynthesis, aerobic, uroporphyrinogen III => precorrin 2 => cobyrinate a,c-diamide (module M00925, partly present)]
1. Uroporphyrinogen III => Precorrin 2. Reaction R03194 (cobA, C0557_27275), as in step 6 of module M00846.
2. Precorrin 2 => Precorrin 3A. S-Adenosyl-L-methionine + Precorrin 2 <=> S-Adenosyl-L-homocysteine + Precorrin 3A + H+ (R03948, EC 2.1.1.130). Catalysed by precorrin-2/cobalt-factor-2 C20-methyltransferase: C0557_16205.
3. Precorrin 3A => Precorrin 3B. Reaction R05217. No gene is listed for this step.
4. Precorrin 3B => Precorrin 4. S-Adenosyl-L-methionine + Precorrin 3B <=> S-Adenosyl-L-homocysteine + Precorrin 4 (R05180, EC 2.1.1.131). Catalysed by precorrin-3B C17-methyltransferase / cobalt-factor III methyltransferase: cobJ.
5. Precorrin 4 => Precorrin 5. S-Adenosyl-L-methionine + Precorrin 4 <=> S-Adenosyl-L-homocysteine + Precorrin 5 (R05181, EC 2.1.1.133). Catalysed by precorrin-4/cobalt-precorrin-4 C11-methyltransferase: cbiF.
6. Precorrin 5 => Precorrin 6X. Reaction R05219. No gene is listed for this step.
7. Precorrin 6X => Precorrin 6Y. Precorrin 6Y + NADP+ <=> Precorrin 6X + NADPH + H+ (R05150, EC 1.3.1.54). Catalysed by precorrin-6A/cobalt-precorrin-6A reductase: C0557_16215.
8. Precorrin 6Y => Precorrin 8X. Reaction R05149. No gene is listed for this step.
9. Precorrin 8X <=> Hydrogenobyrinate (R05177, EC 5.4.99.61). Catalysed by precorrin-8X/cobalt-precorrin-8 methylmutase: C0557_16250.
10. Hydrogenobyrinate => Hydrogenobyrinate a,c diamide. Hydrogenobyrinate + 2 L-Glutamine + 2 ATP + 2 H2O <=> Hydrogenobyrinate a,c diamide + 2 Orthophosphate + 2 L-Glutamate + 2 ADP (R05224, EC 6.3.5.9). Catalysed by cobyrinic acid a,c-diamide synthase: C0557_16260.
11. Hydrogenobyrinate a,c diamide => Cob(II)yrinate a,c diamide. Reaction R05227. No gene is listed for this step.

[C1-unit interconversion, prokaryotes (module M00140, partly present)]
1. Tetrahydrofolate => 5,10-Methylenetetrahydrofolate. 5,10-Methylenetetrahydrofolate + Glycine + H2O <=> Tetrahydrofolate + L-Serine (R00945, EC 2.1.2.1). Catalysed by glycine hydroxymethyltransferase: C0557_18820.
2. 5,10-Methylenetetrahydrofolate <=> 5,10-Methenyltetrahydrofolate. 5,10-Methylenetetrahydrofolate + NADP+ <=> 5,10-Methenyltetrahydrofolate + NADPH (R01220, EC 1.5.1.5). Catalysed by methylenetetrahydrofolate dehydrogenase (NADP+) / methenyltetrahydrofolate cyclohydrolase: C0557_05855.
3. 5,10-Methenyltetrahydrofolate <=> 10-Formyltetrahydrofolate. 5,10-Methenyltetrahydrofolate + H2O <=> 10-Formyltetrahydrofolate + H+ (R01655, EC 3.5.4.9). Catalysed by methylenetetrahydrofolate dehydrogenase (NADP+) / methenyltetrahydrofolate cyclohydrolase: C0557_05855.
4. 10-Formyltetrahydrofolate => Tetrahydrofolate. Reaction R00943. No gene is listed for this step.

[Further reactions]
* Coproporphyrin III => Fe-coproporphyrin III. Fe-coproporphyrin III + 2 H+ <=> Coproporphyrin III + Fe2+ (R11329, EC 4.99.1.9). Catalysed by protoporphyrin/coproporphyrin ferrochelatase: C0557_05470.
* D-Fructose 6-phosphate => D-Mannose 6-phosphate. D-Mannose 6-phosphate <=> D-Fructose 6-phosphate (R00772, EC 5.3.1.8). Catalysed by mannose-6-phosphate isomerase: C0557_10745.
* D-Glucose 1-phosphate => UDP-glucose. UTP + D-Glucose 1-phosphate <=> Diphosphate + UDP-glucose (R00289, EC 2.7.7.9). Catalysed by UTP--glucose-1-phosphate uridylyltransferase: galU (C0557_13305), C0557_16450, galU (C0557_21165).
* UDP-glucose => UDP-glucuronate. UDP-glucose + H2O + 2 NAD+ <=> UDP-glucuronate + 2 NADH + 2 H+ (R00286, EC 1.1.1.22). Catalysed by UDPglucose 6-dehydrogenase: C0557_16370.
* L-Gulonate => L-Gulono-1,4-lactone. L-Gulono-1,4-lactone + H2O <=> L-Gulonate (R02933, EC 3.1.1.17). Catalysed by gluconolactonase: C0557_25695.
* Thiamin monophosphate => Thiamine. Thiamin monophosphate + H2O <=> Thiamine + Orthophosphate (R02135, EC 3.1.3.1). Catalysed by alkaline phosphatase: C0557_04805.
* 3-Aminopropanal => beta-Alanine. 3-Aminopropanal + NAD+ + H2O <=> beta-Alanine + NADH + H+ (R00904, EC 1.2.1.3). Catalysed by aldehyde dehydrogenase (NAD+): C0557_11480.
* 8-Amino-7-(carboxyamino)nonanoate => Dethiobiotin. 8-Amino-7-(carboxyamino)nonanoate + ATP <=> Dethiobiotin + ADP + Orthophosphate (R12934, EC 6.3.3.3). Catalysed by dethiobiotin synthetase: bioD, C0557_11075.
* Chorismate => 4-Amino-4-deoxychorismate. Chorismate + L-Glutamine <=> 4-Amino-4-deoxychorismate + L-Glutamate (R01716, EC 2.6.1.85). Catalysed by para-aminobenzoate synthetase component II: C0557_24285; para-aminobenzoate synthetase component I: pabB (C0557_14575).
* 4-Amino-4-deoxychorismate => 4-Aminobenzoate. 4-Amino-4-deoxychorismate <=> 4-Aminobenzoate + Pyruvate (R05553, EC 4.1.3.38). Catalysed by 4-amino-4-deoxychorismate lyase: C0557_09245.
* Phylloquinone => Phylloquinol. Phylloquinone + NADH + H+ <=> Phylloquinol + NAD+ (R03816, EC 1.6.5.2). Catalysed by NAD(P)H dehydrogenase (quinone): C0557_02295; NAD(P)H dehydrogenase (quinone): C0557_02185, C0557_08790; NAD(P)H dehydrogenase (quinone): C0557_01285.
* Heme => Heme O. Heme + H2O + trans,trans-Farnesyl diphosphate <=> Heme O + Diphosphate (R07411, EC 2.5.1.141). Catalysed by heme o synthase: C0557_05130.
* GTP => 7,8-Dihydroneopterin 3'-triphosphate. GTP + H2O <=> 7,8-Dihydroneopterin 3'-triphosphate + Formate (R00424, EC 3.5.4.16). Catalysed by GTP cyclohydrolase IA: C0557_16960.
* 7,8-Dihydroneopterin 3'-triphosphate => 6-Pyruvoyltetrahydropterin. 7,8-Dihydroneopterin 3'-triphosphate <=> 6-Pyruvoyltetrahydropterin + Triphosphate (R04286, EC 4.2.3.12). Catalysed by 6-pyruvoyltetrahydropterin/6-carboxytetrahydropterin synthase: queD (C0557_03830).
* 4-Methyl-5-(2-phosphooxyethyl)thiazole + 4-Amino-5-hydroxymethyl-2-methylpyrimidine diphosphate => Thiamin monophosphate. 4-Amino-5-hydroxymethyl-2-methylpyrimidine diphosphate + 4-Methyl-5-(2-phosphooxyethyl)thiazole <=> Diphosphate + Thiamin monophosphate (R03223, EC 2.5.1.3). Catalysed by thiamine-phosphate pyrophosphorylase: C0557_27665.
* Menaquinone => Menaquinol. Menaquinone + H+ + NADH <=> Menaquinol + NAD+ (R02964, EC 1.6.5.2). Catalysed by NAD(P)H dehydrogenase (quinone): C0557_02295; NAD(P)H dehydrogenase (quinone): C0557_02185, C0557_08790; NAD(P)H dehydrogenase (quinone): C0557_01285.
* NAD+ => NADP+. ATP + NAD+ <=> ADP + NADP+ (R00104, EC 2.7.1.23). Catalysed by NAD+ kinase: C0557_19250.
* Dihydrofolate <=> Folate. Dihydrofolate + NAD+ <=> Folate + NADH + H+ (R02235, EC 1.5.1.3). Catalysed by dihydrofolate reductase: C0557_02905.
* Folate => Tetrahydrofolate. Tetrahydrofolate + 2 NAD+ <=> Folate + 2 NADH + 2 H+ (R00937, EC 1.5.1.3). Catalysed by dihydrofolate reductase: C0557_02905.
* Tetrahydrofolate <=> THF-L-glutamate. ATP + Tetrahydrofolate + L-Glutamate <=> ADP + Orthophosphate + THF-L-glutamate (R00942, EC 6.3.2.17). Catalysed by dihydrofolate synthase / folylpolyglutamate synthase: C0557_17525.
* Folate => Tetrahydrofolate. Tetrahydrofolate + 2 NADP+ <=> Folate + 2 NADPH + 2 H+ (R00940, EC 1.5.1.3). Catalysed by dihydrofolate reductase: C0557_02905.
* Dihydrofolate <=> Folate. Dihydrofolate + NADP+ <=> Folate + NADPH + H+ (R02236, EC 1.5.1.3). Catalysed by dihydrofolate reductase: C0557_02905.
* UDP-glucuronate <=> UDP-D-galacturonate (R01385, EC 5.1.3.6). Catalysed by UDP-glucuronate 4-epimerase: C0557_16360.
* 4-Amino-5-hydroxymethyl-2-methylpyrimidine => 4-Amino-2-methyl-5-(phosphooxymethyl)pyrimidine. ATP + 4-Amino-5-hydroxymethyl-2-methylpyrimidine <=> ADP + 4-Amino-2-methyl-5-(phosphooxymethyl)pyrimidine (R03471, EC 2.7.1.49). Catalysed by hydroxymethylpyrimidine/phosphomethylpyrimidine kinase: thiD.
* 5-(2-Hydroxyethyl)-4-methylthiazole => 4-Methyl-5-(2-phosphooxyethyl)thiazole. ATP + 5-(2-Hydroxyethyl)-4-methylthiazole <=> ADP + 4-Methyl-5-(2-phosphooxyethyl)thiazole (R04448, EC 2.7.1.50). Catalysed by hydroxyethylthiazole kinase: C0557_16695.
* Enzyme N6-(dihydrolipoyl)lysine <=> Enzyme N6-(lipoyl)lysine. Enzyme N6-(dihydrolipoyl)lysine + NAD+ <=> Enzyme N6-(lipoyl)lysine + NADH + H+ (R07618, EC 1.8.1.4). Catalysed by dihydrolipoyl dehydrogenase: lpdA (C0557_03240).
* Pyridoxal <=> Pyridoxal phosphate. ATP + Pyridoxal <=> ADP + Pyridoxal phosphate (R00174, EC 2.7.1.35). Catalysed by pyridoxine kinase: C0557_10635, pdxK (C0557_18300).
* L-Methionine => S-Adenosyl-L-methionine. Orthophosphate + Diphosphate + S-Adenosyl-L-methionine <=> ATP + L-Methionine + H2O (R00177, EC 2.5.1.6). Catalysed by S-adenosylmethionine synthetase: metK (C0557_21665).
* Nicotinamide => Nicotinate. Nicotinamide + H2O <=> Nicotinate + Ammonia (R01268, EC 3.5.1.19). Catalysed by nicotinamidase/pyrazinamidase: C0557_09750.
* Nicotinate => Nicotinate D-ribonucleotide. Nicotinate D-ribonucleotide + Diphosphate + ADP + Orthophosphate <=> Nicotinate + 5-Phospho-alpha-D-ribose 1-diphosphate + ATP + H2O + H+ (R01724, EC 6.3.4.21). Catalysed by nicotinate phosphoribosyltransferase: pncB (C0557_08335).
* Cob(I)alamin => Cobamide coenzyme. ATP + Cob(I)alamin <=> Triphosphate + Cobamide coenzyme (R01492, EC 2.5.1.17). Catalysed by cob(I)alamin adenosyltransferase: cobO.
* Pyridoxine <=> Pyridoxine phosphate. ATP + Pyridoxine <=> ADP + Pyridoxine phosphate (R01909, EC 2.7.1.35). Catalysed by pyridoxine kinase: C0557_10635, pdxK.
* L-Cysteine => [Enzyme]-S-sulfanylcysteine. [Enzyme]-cysteine + L-Cysteine <=> [Enzyme]-S-sulfanylcysteine + L-Alanine (R07460, EC 2.8.1.7). Catalysed by cysteine desulfurase: nifS (C0557_11540), C0557_18770.
* 7,8-Dihydrobiopterin => Tetrahydrobiopterin. Tetrahydrobiopterin + NADP+ <=> 7,8-Dihydrobiopterin + NADPH + H+ (R11765, EC 1.5.1.3). Catalysed by dihydrofolate reductase: C0557_02905.
* THF-polyglutamate <=> THF-polyglutamate. ATP + THF-polyglutamate(n) + L-Glutamate <=> ADP + Orthophosphate + THF-polyglutamate(n+1) (R04241, EC 6.3.2.17). Catalysed by dihydrofolate synthase / folylpolyglutamate synthase: C0557_17525.

[Other genes on the map]
* C0557_23330: hypothetical protein [K24843]

[Modules complete in this genome]
* Riboflavin biosynthesis, plants and bacteria, GTP => riboflavin/FMN/FAD (M00125)
* Tetrahydrofolate biosynthesis, GTP => THF (M00126)
* Thiamine biosynthesis, prokaryotes, AIR (+ DXP/tyrosine) => TMP/TPP (M00127)
* Adenine ribonucleotide biosynthesis, IMP => ADP,ATP (M00049)
* De novo pyrimidine biosynthesis, glutamine (+ PRPP) => UMP (M00051)
* Pyrimidine ribonucleotide biosynthesis, UMP => UDP/UTP,CDP/CTP (M00052)
* NAD biosynthesis, aspartate => quinolinate => NAD (M00115)
* Menaquinone biosynthesis, chorismate (+ polyprenyl-PP) => menaquinol (M00116)
* Ubiquinone biosynthesis, prokaryotes, chorismate (+ polyprenyl-PP) => ubiquinol (M00117)
* Glutathione biosynthesis, glutamate => glutathione (M00118)
* Pantothenate biosynthesis, valine/L-aspartate => pantothenate (M00119)
* Coenzyme A biosynthesis, pantothenate => CoA (M00120)
* Heme biosynthesis, plants and bacteria, glutamate => heme (M00121)
* Cobalamin biosynthesis, cobyrinate a,c-diamide => cobalamin (M00122)
* Biotin biosynthesis, pimeloyl-ACP/CoA => biotin (M00123)
* Pyridoxal phosphate biosynthesis, erythrose-4P => pyridoxal-P (M00124)
* Pimeloyl-ACP biosynthesis, BioC-BioH pathway, malonyl-ACP => pimeloyl-ACP (M00572)
* Siroheme biosynthesis, glutamyl-tRNA => siroheme (M00846)
* Lipoic acid biosynthesis, plants and bacteria, octanoyl-ACP => dihydrolipoyl-E2/H (M00881)
* Molybdenum cofactor biosynthesis, GTP => molybdenum cofactor (M00880)
* Ubiquinone biosynthesis, O2-independent, prokaryotes, chorismate (+ polyprenyl-PP) => ubiquinol (M00989)
